Model Exported from COBRA Toolbox (hongzhonglu/yeast_GEM_multi_omics_analysis): Beta-alanine metabolism
Organism: Saccharomyces cerevisiae S288C
4 reactions and 3 genes.

1. aldehyde dehydrogenase (3-aminopropanal, NAD)
   3-aminopropanal + H2O + NAD → beta-alanine + 2 H+ + NADH  (cytoplasm)
   Genes: HFD1 or ALD3 or ALD2

2. beta-alanine:2-oxoglutarate aminotransferase
   2-oxoglutarate + beta-alanine ⇌ L-glutamate + 3-oxopropanoate  (cytoplasm)
   Note: metabolites observed in metabolomics data (PR #156)

3. 3-Oxopropanoate:NAD+ oxidoreductase (decarboxylating, CoA-acetylating)
   coenzyme A + NAD + 3-oxopropanoate → acetyl-CoA + carbon dioxide + NADH  (cytoplasm)
   Note: metabolites observed in metabolomics data (PR #156)

4. 3-Oxopropanoate:NADP+ oxidoreductase (decarboxylating, CoA-acetylating)
   coenzyme A + NADP(+) + 3-oxopropanoate → acetyl-CoA + carbon dioxide + NADPH  (cytoplasm)
   Note: metabolites observed in metabolomics data (PR #156)